One subsystem of AGORA2 Klebsiella pneumoniae 342, a genome-scale metabolic model of Klebsiella pneumoniae 342, version 2.01: 14 reactions and 31 genes.
Reactions are grouped by the subsystem they have in other AGORA2 strains.

1. Alanine glyoxylate aminotransferase (irreversible), EC 2.6.1.44
   L-alanine + glyoxylate -> Glycine + Pyruvate  (cytoplasm)
   Genes: KPK_RS12450 and KPK_RS12450

2. Alanine Racemase, EC 5.1.1.1
   L-alanine <-> D-alanine  (cytoplasm)
   Genes: 507522.6.2106.peg or 507522.6.5113.peg

3. D-alanine--D-alanine ligase (EC 6.3.2.4)
   2 D-alanine + ATP -> ADP + D-Alanyl-D-alanine + H+ + phosphate  (cytoplasm)

4. D-Amino acid dehydrogenase, EC 1.4.99.1
   D-alanine + FAD + H2O -> FADH2 + Ammonium + Pyruvate  (cytoplasm)
   Genes: WP_008804309.1 or KPK_RS09540 or KPK_RS10290

5. N-Acetyl-L-Aspartate Amidohydrolase, EC 3.5.1.15
   N-acetyl-L-aspartate(2-) + H2O -> Acetate + L-aspartate  (cytoplasm)
   Genes: KPK_RS15425 or WP_012542257.1

6. Argininosuccinate Synthase, EC 6.3.4.5
   L-aspartate + ATP + L-citrulline -> AMP + N(omega)-(L-Arginino)succinate + H+ + Diphosphate  (cytoplasm)
   Genes: 507522.6.754_23.peg

7. Argininosuccinate Lyase, EC 4.3.2.1
   N(omega)-(L-Arginino)succinate <-> L-arginine + Fumarate  (cytoplasm)
   Genes: 507522.6.3431_25.peg or 507522.6.5282_26.peg

8. Asparagine Synthase (Glutamine-Hydrolysing), EC 6.3.5.4
   L-aspartate + ATP + L-glutamine + H2O -> AMP + L-asparagine + L-glutamate + H+ + Diphosphate  (cytoplasm)
   Genes: 507522.6.3880_11.peg

9. L Aspartate ammonia ligase ADP forming
   L-aspartate + ATP + Ammonium <-> ADP + L-asparagine + H+ + phosphate  (cytoplasm)
   Genes: KPK_RS03405

10. L-Asparagine:hydroxylamine gamma-aspartyltransferase
   L-asparagine + H+ + Hydroxylamine <-> L-Aspartylhydroxamate + Ammonium  (cytoplasm)
   Genes: WP_008805683.1 or WP_012542569.1

11. L-Asparagine Amidohydrolase / Cyanoamino Acid Metabolism / Nitrogen Metabolism Ec:3.5.1.1 Ec:3.5.1.38
   L-asparagine + H2O -> L-aspartate + Ammonium  (cytoplasm)
   Genes: 507522.6.3287_16.peg or 507522.6.3364_15.peg

12. asparagine synthetase, EC 6.3.1.1
   L-aspartate + ATP + Ammonium -> AMP + L-asparagine + H+ + Diphosphate  (cytoplasm)
   Genes: 507522.6.5377.peg

13. L-aspartase, EC 4.3.1.1
   L-aspartate -> Fumarate + Ammonium  (cytoplasm)
   Genes: KPK_RS24380 or WP_002885424.1

14. Aspartate Transaminase, EC 2.6.1.1
   2-Oxoglutarate + L-aspartate <-> L-glutamate + Oxaloacetate  (cytoplasm)
   Genes: 507522.6.1312.peg or 507522.6.1965.peg or 507522.6.2510.peg or 507522.6.3101.peg or 507522.6.3340.peg or 507522.6.3616.peg or 507522.6.4004.peg or 507522.6.4005.peg or 507522.6.4199.peg or 507522.6.4216.peg or 507522.6.4778.peg

Subsystem: Alanine and aspartate metabolism